ModelinRefCondition_db4p (SystemsBioinformatics/cbmpy): Exchange and demand reactions
Organism: an organism or community that the file does not name
61 reactions.

Boundary reactions, cytosol, both ways: DNA; Cyanophycin (multi-Larginyl-poli [L--aspartic acid]) polimer (n); Growing PHB granule; N1-(alpha-D-ribosyl)-5,6-dimethylbenzimidazole.
Boundary reactions, extracellular space, both ways: Phosphate; Fe3+; potassium; Sulfate; H2O; Cu2+; Fe2+; magnesium; Bicarbonate; O2; Sodium; Mn2+; Molybdate; Nitrate; nickel; Calcium; Co2+; H+; Zinc.
Boundary reactions, extracellular space, leaves the system: L-Alanine; L-Glutamate; L-Lysine; Glycine; Ammonium; L-Malate; Succinate; Spermidine; L-Histidine; Cyanate; H2; Pyruvate; L-Leucine; Acetate; Citrate; L-Serine; L-Glutamine; butane-2,3-diol; Putrescine; L-Arginine; D-Glucose; Fumarate; L-Proline; Ethanol; Urea; D-Fructose; CO2; Carbon monoxide; Sucrose; 2-Oxoglutarate; 2-(beta-D-Glucosyl)-sn-glycerol.
Boundary reactions, cytosol, leaves the system: 3,4-dihydroxy-2-butanone 4-phosphate; Glycogen; 5-Methylthio-5-deoxy-D-ribulose 1-phosphate; PHB granule; DNA 5-methylcytosine; Cyanophycin (multi-Larginyl-poli [L--aspartic acid]) polimer (n+2).
Boundary reactions, extracellular space, enters the system: Photon.